A KEGG organism pathway
Organism: Burkholderia cenocepacia J2315 (Prokaryotes > Bacteria > Betaproteobacteria > Burkholderia)
Derived from the reference map by orthology, which does not show that the pathway is active here.

Reactions:
3-Oxo-OPC8-CoA => OPC6-CoA. OPC6-CoA + Acetyl-CoA <=> CoA + 3-Oxo-OPC8-CoA (R07891, EC 2.3.1.16). Catalysed by acetyl-CoA acyltransferase: BCAL0886, BCAL1977, BCAM1623, BCAM1629.
3-Oxo-OPC6-CoA => OPC4-CoA. OPC4-CoA + Acetyl-CoA <=> CoA + 3-Oxo-OPC6-CoA (R07895, EC 2.3.1.16). Catalysed by acetyl-CoA acyltransferase: BCAL0886, BCAL1977, BCAM1623, BCAM1629.
3-Oxo-OPC4-CoA => (+)-7-Isojasmonic acid CoA. (+)-7-Isojasmonic acid CoA + Acetyl-CoA <=> CoA + 3-Oxo-OPC4-CoA (R07899, EC 2.3.1.16). Catalysed by acetyl-CoA acyltransferase: BCAL0886, BCAL1977, BCAM1623, BCAM1629.

This pathway is alpha-Linolenic acid metabolism - Burkholderia cenocepacia J2315.
KEGG pathway bcj00592
Class: Metabolism > Lipid metabolism
